One subsystem of Serinicoccus-marinus (paromita98/RECONSTRUCTION-OF-GENOME-SCALE-METABOLIC-MODEL), a genome-scale metabolic model of Serinicoccus marinus: 8 reactions and 4 genes.

reaction | equation | compartment | EC | gene rule | PMID
ATP:alpha-D-glucose-1-phosphate adenylyltransferase | ATP + Glucose-1-phosphate <=> PPi + ADPglucose | cytosol | 2.7.7.27 | NZ_CP043808_1_1746500_1747723 | -
alpha-D-Glucose 1-phosphate 1,6-phosphomutase | Glucose-1-phosphate <=> D-glucose-6-phosphate | cytosol | 5.4.2.2, 2.7.5.1 | NZ_CP043808_1_2279645_2281066 or NZ_CP043808_1_888447_889832 | -
D-Ribose 1,5-phosphomutase | Ribose 1-phosphate <=> ribose-5-phosphate | cytosol | 5.4.2.2, 2.7.5.1 | NZ_CP043808_1_2279645_2281066 or NZ_CP043808_1_888447_889832 | -
alpha-D-Hexose 1-phosphate 1,6-phosphomutase | alpha-D-Hexose 1-phosphate <=> alpha-D-Hexose 6-phosphate | cytosol | 5.4.2.2, 2.7.5.1 | NZ_CP043808_1_2279645_2281066 or NZ_CP043808_1_888447_889832 | -
1,4-alpha-glucan branching enzyme (glycogen -> bglycogen) | branching glycogen => Glycogen | cytosol | 2.4.1.18 | NZ_CP043808_1_3164353_3162644 | -
1,4-alpha-glucan branching enzyme | Amylose <=> Glycogen | cytosol | 2.4.1.18 | NZ_CP043808_1_3164353_3162644 | -
alpha-D-glucose 1,6-phosphomutase | Glucose-1-phosphate <=> beta-D-Glucose 6-phosphate | cytosol | 5.4.2.2, 2.7.5.1 | NZ_CP043808_1_2279645_2281066 or NZ_CP043808_1_888447_889832 | -
D-Ribose 1,5-phosphomutase | Ribose 1-phosphate <=> alpha-D-Ribose 5-phosphate | cytosol | 5.4.2.2, 2.7.5.1 | NZ_CP043808_1_2279645_2281066 or NZ_CP043808_1_888447_889832 | -

Subsystem: glycogen biosynthesis I (from ADP-D-Glucose)